Purine and Pyrimidine Biosynthesis in Helicobacter winghamensis ATCC BAA 430
Subsystem of EMBL GEMs Helicobacter winghamensis ATCC BAA 430, a genome-scale metabolic model of Helicobacter winghamensis ATCC BAA 430. It holds 17 reactions and 18 genes.
The model file names no subsystems; reactions are grouped by the subsystem or pathway that their identifiers have in BiGG, VMH, KEGG or MetaCyc, so a group may be only a fragment of its pathway.

1. Adenylosuccinate synthase, EC 6.3.4.4
   L-Aspartate + GTP + IMP → N6-(1,2-Dicarboxyethyl)-AMP + GDP + 2 H+ + Phosphate  (cytosol)
   Genes: WP_040498321.1

2. Adenylsuccinate lyase, EC 4.3.2.2
   N6-(1,2-Dicarboxyethyl)-AMP ⇌ AMP + Fumarate  (cytosol)
   Genes: WP_006802194.1

3. Adenylosuccinate lyase, EC 4.3.2.2
   (S)-2-[5-Amino-1-(5-phospho-D-ribosyl)imidazole-4-carboxamido]succinate ⇌ 5-Amino-1-(5-Phospho-D-ribosyl)imidazole-4-carboxamide + Fumarate  (cytosol)
   Genes: WP_006802194.1

4. Phosphoribosylaminoimidazolecarboxamide formyltransferase, EC 2.1.2.3
   10-Formyltetrahydrofolate + 5-Amino-1-(5-Phospho-D-ribosyl)imidazole-4-carboxamide ⇌ 5-Formamido-1-(5-phospho-D-ribosyl)imidazole-4-carboxamide + 5,6,7,8-Tetrahydrofolate  (cytosol)
   Genes: WP_006802534.1

5. IMP cyclohydrolase, EC 3.5.4.10
   H2O + IMP ⇌ 5-Formamido-1-(5-phospho-D-ribosyl)imidazole-4-carboxamide  (cytosol)
   Genes: WP_006802534.1

6. Phosphoribosylglycinamide formyltransferase, EC 2.1.2.2
   10-Formyltetrahydrofolate + N1-(5-Phospho-D-ribosyl)glycinamide ⇌ N2-Formyl-N1-(5-phospho-D-ribosyl)glycinamide + H+ + 5,6,7,8-Tetrahydrofolate  (cytosol)
   Genes: WP_040498280.1 or WP_083781369.1

7. Phosphoribosylformylglycinamidine synthase, EC 6.3.5.3
   ATP + N2-Formyl-N1-(5-phospho-D-ribosyl)glycinamide + L-Glutamine + H2O → ADP + 2-(Formamido)-N1-(5-phospho-D-ribosyl)acetamidine + L-Glutamate + H+ + Phosphate  (cytosol)
   Genes: WP_006802525.1 or WP_006802735.1

8. Phosphoribosylaminoimidazole synthase, EC 6.3.3.1
   ATP + 2-(Formamido)-N1-(5-phospho-D-ribosyl)acetamidine → ADP + 5-amino-1-(5-phospho-D-ribosyl)imidazole + 2 H+ + Phosphate  (cytosol)
   Genes: WP_006802250.1 or WP_040498888.1

9. Aspartate carbamoyltransferase, EC 2.1.3.2
   L-Aspartate + Carbamoyl phosphate → N-Carbamoyl-L-aspartate + H+ + Phosphate  (cytosol)
   Genes: WP_006802430.1

10. Dihydroorotase, EC 3.5.2.3
   (S)-Dihydroorotate + H2O ⇌ N-Carbamoyl-L-aspartate + H+  (cytosol)
   Genes: WP_006802800.1 or (WP_006802796.1 and WP_006802800.1)

11. IMP dehydrogenase, EC 1.1.1.205
   H2O + IMP + NAD+ → H+ + NADH + Xanthosine 5'-phosphate  (cytosol)
   Genes: WP_006803232.1

12. GMP synthase, EC 6.3.5.2
   ATP + L-Glutamine + H2O + Xanthosine 5'-phosphate → AMP + L-Glutamate + GMP + 2 H+ + Diphosphate  (cytosol)
   Genes: WP_006802359.1

13. Orotidine-5'-phosphate decarboxylase, EC 4.1.1.23
   H+ + Orotidine 5'-phosphate → CO2 + UMP  (cytosol)
   Genes: WP_006802718.1

14. Orotate phosphoribosyltransferase, EC 2.4.2.10
   Orotidine 5'-phosphate + Diphosphate ⇌ Orotate + 5-Phospho-alpha-D-ribose 1-diphosphate  (cytosol)
   Genes: WP_006802106.1

15. Glutamine phosphoribosyldiphosphate amidotransferase, EC 2.4.2.14
   L-Glutamine + H2O + 5-Phospho-alpha-D-ribose 1-diphosphate → L-Glutamate + Diphosphate + 5-Phospho-beta-D-ribosylamine  (cytosol)
   Genes: WP_040498343.1

16. Phosphoribosylglycinamide synthase, EC 6.3.4.13
   ATP + Glycine + 5-Phospho-beta-D-ribosylamine ⇌ ADP + N1-(5-Phospho-D-ribosyl)glycinamide + H+ + Phosphate  (cytosol)
   Genes: WP_006802250.1

17. Phosphoribosylaminoimidazolesuccinocarboxamide synthase, EC 6.3.2.6
   5-amino-1-(5-phospho-D-ribosyl)imidazole-4-carboxylate + L-Aspartate + ATP → (S)-2-[5-Amino-1-(5-phospho-D-ribosyl)imidazole-4-carboxamido]succinate + ADP + H+ + Phosphate  (cytosol)
   Genes: WP_006802737.1

Genes: WP_006802194.1, WP_040498321.1, WP_006802534.1, WP_006802430.1, WP_006802800.1, WP_006802796.1, WP_040498280.1, WP_083781369.1, WP_040498343.1, WP_006802359.1, WP_006803232.1, WP_006802718.1, WP_006802106.1, WP_006802250.1, WP_040498888.1, WP_006802737.1, WP_006802525.1, WP_006802735.1